LIHC (SysBioChalmers/EnzymeConstrained_humanModels): Transport reactions (part 11 of 14)
Organism: Homo sapiens
2536 reactions and 575 genes.

1843. Transport of AlaArgGly, Extracellular
   H+ [extracellular] + Alanyl-Arginyl-Glycine [extracellular] <-> H+ [cytosol] + Alanyl-Arginyl-Glycine [cytosol]
   Genes: SLC15A1 or SLC15A2

1844. Transport of AlaAsnLeu, Extracellular
   H+ [extracellular] + Alanyl-Asparaginyl-Leucine [extracellular] <-> H+ [cytosol] + Alanyl-Asparaginyl-Leucine [cytosol]
   Genes: SLC15A1 or SLC15A2

1845. Transport of AlaGlyLys, Extracellular
   H+ [extracellular] + Alanyl-Glycyl-Lysine [extracellular] <-> H+ [cytosol] + Alanyl-Glycyl-Lysine [cytosol]
   Genes: SLC15A1 or SLC15A2

1846. Transport of AlaHisAla, Extracellular
   H+ [extracellular] + Alanyl-Histidyl-Alanine [extracellular] <-> H+ [cytosol] + Alanyl-Histidyl-Alanine [cytosol]
   Genes: SLC15A1 or SLC15A2

1847. Transport of AlaLysThr, Extracellular
   H+ [extracellular] + Alanyl-Lysine-Threonine [extracellular] <-> H+ [cytosol] + Alanyl-Lysine-Threonine [cytosol]
   Genes: SLC15A1 or SLC15A2

1848. Transport of ArgAlaAla, Extracellular
   H+ [extracellular] + Arginyl-Alanyl-Alanine [extracellular] <-> H+ [cytosol] + Arginyl-Alanyl-Alanine [cytosol]
   Genes: SLC15A1 or SLC15A2

1849. Transport of ArgAlaPhe, Extracellular
   H+ [extracellular] + Arginyl-Alanine-Phenylalanine [extracellular] <-> H+ [cytosol] + Arginyl-Alanine-Phenylalanine [cytosol]
   Genes: SLC15A1 or SLC15A2

1850. Transport of ArgAlaThr, Extracellular
   H+ [extracellular] + Arginyl-Alanyl-Threonine [extracellular] <-> H+ [cytosol] + Arginyl-Alanyl-Threonine [cytosol]
   Genes: SLC15A1 or SLC15A2

1851. Transport of ArgArg, Extracellular
   H+ [extracellular] + Arginyl-Arginine [extracellular] <-> H+ [cytosol] + Arginyl-Arginine [cytosol]
   Genes: SLC15A1 or SLC15A2

1852. Transport of ArgArgLys, Extracellular
   H+ [extracellular] + Arginyl-Arginyl-Lysine [extracellular] <-> H+ [cytosol] + Arginyl-Arginyl-Lysine [cytosol]
   Genes: SLC15A1 or SLC15A2

1853. Transport of ArgArgMet, Extracellular
   H+ [extracellular] + Arginyl-Arginyl-Metheonine [extracellular] <-> H+ [cytosol] + Arginyl-Arginyl-Metheonine [cytosol]
   Genes: SLC15A1 or SLC15A2

1854. Transport of ArgCysGly, Extracellular
   H+ [extracellular] + Arginyl-Cystinyl-Glycine [extracellular] <-> H+ [cytosol] + Arginyl-Cystinyl-Glycine [cytosol]
   Genes: SLC15A1 or SLC15A2

1855. Transport of ArgCysSer, Extracellular
   H+ [extracellular] + Arginyl-Cystinyl-Serine [extracellular] <-> H+ [cytosol] + Arginyl-Cystinyl-Serine [cytosol]
   Genes: SLC15A1 or SLC15A2

1856. Transport of ArgGluGlu, Extracellular
   H+ [extracellular] + Arginyl-Glutamyl-Glutamate [extracellular] <-> H+ [cytosol] + Arginyl-Glutamyl-Glutamate [cytosol]
   Genes: SLC15A1 or SLC15A2

1857. Transport of ArgGluPro, Extracellular
   H+ [extracellular] + Arginyl-Glutamyl-Proline [extracellular] <-> H+ [cytosol] + Arginyl-Glutamyl-Proline [cytosol]
   Genes: SLC15A1 or SLC15A2

1858. Transport of ArgGlyGly, Extracellular
   H+ [extracellular] + Arginyl-Glycyl-Glycine [extracellular] <-> H+ [cytosol] + Arginyl-Glycyl-Glycine [cytosol]
   Genes: SLC15A1 or SLC15A2

1859. Transport of ArgHisThr, Extracellular
   H+ [extracellular] + Arginyl-Histidyl-Threonine [extracellular] <-> H+ [cytosol] + Arginyl-Histidyl-Threonine [cytosol]
   Genes: SLC15A1 or SLC15A2

1860. Transport of ArgLeuPhe, Extracellular
   H+ [extracellular] + Arginyl-Leucyl-Phenylalanine [extracellular] <-> H+ [cytosol] + Arginyl-Leucyl-Phenylalanine [cytosol]
   Genes: SLC15A1 or SLC15A2

1861. Transport of ArgLysAsp, Extracellular
   H+ [extracellular] + Arginyl-Lysyl-Aspartate [extracellular] <-> H+ [cytosol] + Arginyl-Lysyl-Aspartate [cytosol]
   Genes: SLC15A1 or SLC15A2

1862. Transport of ArgPheArg, Extracellular
   H+ [extracellular] + Arginyl-Phenylalanine-Arginine [extracellular] <-> H+ [cytosol] + Arginyl-Phenylalanine-Arginine [cytosol]
   Genes: SLC15A1 or SLC15A2

1863. Transport of ArgProMet, Extracellular
   H+ [extracellular] + Arginyl-Prolyl-Methionine [extracellular] <-> H+ [cytosol] + Arginyl-Prolyl-Methionine [cytosol]
   Genes: SLC15A1 or SLC15A2

1864. Transport of ArgProThr, Extracellular
   H+ [extracellular] + Arginyl-Prolyl-Threonine [extracellular] <-> H+ [cytosol] + Arginyl-Prolyl-Threonine [cytosol]
   Genes: SLC15A1 or SLC15A2

1865. Transport of ArgSerSer, Extracellular
   H+ [extracellular] + Arginyl-Seryl-Serine [extracellular] <-> H+ [cytosol] + Arginyl-Seryl-Serine [cytosol]
   Genes: SLC15A1 or SLC15A2

1866. Transport of ArgtyrVal, Extracellular
   H+ [extracellular] + Argtyrval [extracellular] <-> H+ [cytosol] + Argtyrval [cytosol]
   Genes: SLC15A1 or SLC15A2

1867. Transport of ArgValCys, Extracellular
   H+ [extracellular] + Arginyl-Valyl-Cysteine [extracellular] <-> H+ [cytosol] + Arginyl-Valyl-Cysteine [cytosol]
   Genes: SLC15A1 or SLC15A2

1868. Transport of ArgValTrp, Extracellular
   H+ [extracellular] + Arginyl-Valyl-Tryptophan [extracellular] <-> H+ [cytosol] + Arginyl-Valyl-Tryptophan [cytosol]
   Genes: SLC15A1 or SLC15A2

1869. Transport of AsnAsnArg, Extracellular
   H+ [extracellular] + Asparaginyl-Asparaginyl-Arginine [extracellular] <-> H+ [cytosol] + Asparaginyl-Asparaginyl-Arginine [cytosol]
   Genes: SLC15A1 or SLC15A2

1870. Transport of AsnCysCys, Extracellular
   H+ [extracellular] + Asparaginyl-Cysteinyl-Cysteine [extracellular] <-> H+ [cytosol] + Asparaginyl-Cysteinyl-Cysteine [cytosol]
   Genes: SLC15A1 or SLC15A2

1871. Transport of AsnMetPro, Extracellular
   H+ [extracellular] + Asparaginyl-Methionyl-Proline [extracellular] <-> H+ [cytosol] + Asparaginyl-Methionyl-Proline [cytosol]
   Genes: SLC15A1 or SLC15A2

1872. Transport of AsnPheAsp, Extracellular
   H+ [extracellular] + Asparaginyl-Phenylalanyl-Aspartate [extracellular] <-> H+ [cytosol] + Asparaginyl-Phenylalanyl-Aspartate [cytosol]
   Genes: SLC15A1 or SLC15A2

1873. Transport of AsnPheCys, Extracellular
   H+ [extracellular] + Asparaginyl-Phenylalanyl-Cysteine [extracellular] <-> H+ [cytosol] + Asparaginyl-Phenylalanyl-Cysteine [cytosol]
   Genes: SLC15A1 or SLC15A2

1874. Transport of AsntyrGly, Extracellular
   H+ [extracellular] + Asparaginyl-Tyrosyl-Glycine [extracellular] <-> H+ [cytosol] + Asparaginyl-Tyrosyl-Glycine [cytosol]
   Genes: SLC15A1 or SLC15A2

1875. Transport of AsntyrPhe, Extracellular
   H+ [extracellular] + Asparaginyl-Tyrosyl-Phenylalanine [extracellular] <-> H+ [cytosol] + Asparaginyl-Tyrosyl-Phenylalanine [cytosol]
   Genes: SLC15A1 or SLC15A2

1876. Transport of AsntyrThr, Extracellular
   H+ [extracellular] + Asparaginyl-Tyrosyl-Threonine [extracellular] <-> H+ [cytosol] + Asparaginyl-Tyrosyl-Threonine [cytosol]
   Genes: SLC15A1 or SLC15A2

1877. Transport of AspAlaArg, Extracellular
   H+ [extracellular] + Asparaginyl-Alanyl-Arginine [extracellular] <-> H+ [cytosol] + Asparaginyl-Alanyl-Arginine [cytosol]
   Genes: SLC15A1 or SLC15A2

1878. Transport of AspAsnGlu, Extracellular
   H+ [extracellular] + Aspartyl-Asparaginyl-Glutamate [extracellular] <-> H+ [cytosol] + Aspartyl-Asparaginyl-Glutamate [cytosol]
   Genes: SLC15A1 or SLC15A2

1879. Transport of AspGlu, Extracellular
   H+ [extracellular] + Aspartyl-Glutamate [extracellular] <-> H+ [cytosol] + Aspartyl-Glutamate [cytosol]
   Genes: SLC15A1 or SLC15A2

1880. Transport of AspGluPro, Extracellular
   H+ [extracellular] + Aspartyl-Glutamyl-Proline [extracellular] <-> H+ [cytosol] + Aspartyl-Glutamyl-Proline [cytosol]
   Genes: SLC15A1 or SLC15A2

1881. Transport of AspGluTrp, Extracellular
   H+ [extracellular] + Aspartyl-Glutamyl-Tryptophan [extracellular] <-> H+ [cytosol] + Aspartyl-Glutamyl-Tryptophan [cytosol]
   Genes: SLC15A1 or SLC15A2

1882. Transport of AspHisCys, Extracellular
   H+ [extracellular] + Aspartyl-Histidyl-Cysteine [extracellular] <-> H+ [cytosol] + Aspartyl-Histidyl-Cysteine [cytosol]
   Genes: SLC15A1 or SLC15A2

1883. Transport of AspHisPro, Extracellular
   H+ [extracellular] + Aspartyl-Histidyl-Proline [extracellular] <-> H+ [cytosol] + Aspartyl-Histidyl-Proline [cytosol]
   Genes: SLC15A1 or SLC15A2

1884. Transport of AspLysGlu, Extracellular
   H+ [extracellular] + Aspartyl-Lysyl-Glutamate [extracellular] <-> H+ [cytosol] + Aspartyl-Lysyl-Glutamate [cytosol]
   Genes: SLC15A1 or SLC15A2

1885. Transport of AspLysHis, Extracellular
   H+ [extracellular] + Aspartyl-Lysyl-Histidine [extracellular] <-> H+ [cytosol] + Aspartyl-Lysyl-Histidine [cytosol]
   Genes: SLC15A1 or SLC15A2

1886. Transport of AspMetAsp, Extracellular
   H+ [extracellular] + Aspartyl-Methionyl-Aspartate [extracellular] <-> H+ [cytosol] + Aspartyl-Methionyl-Aspartate [cytosol]
   Genes: SLC15A1 or SLC15A2

1887. Transport of AspProLys, Extracellular
   H+ [extracellular] + Aspartyl-Prolyl-Lysine [extracellular] <-> H+ [cytosol] + Aspartyl-Prolyl-Lysine [cytosol]
   Genes: SLC15A1 or SLC15A2

1888. Transport of AspValAsn, Extracellular
   H+ [extracellular] + Aspartyl-Valyl-Asparagine [extracellular] <-> H+ [cytosol] + Aspartyl-Valyl-Asparagine [cytosol]
   Genes: SLC15A1 or SLC15A2

1889. Transport of CysAsnMet, Extracellular
   H+ [extracellular] + Cystyl-Asparaginyl-Methionine [extracellular] <-> H+ [cytosol] + Cystyl-Asparaginyl-Methionine [cytosol]
   Genes: SLC15A1 or SLC15A2

1890. Transport of CysAspPhe, Extracellular
   H+ [extracellular] + Cystyl-Aspartyl-Phenylalanine [extracellular] <-> H+ [cytosol] + Cystyl-Aspartyl-Phenylalanine [cytosol]
   Genes: SLC15A1 or SLC15A2

1891. Transport of CysCys, Extracellular
   H+ [extracellular] + Cystyl-Cysteine [extracellular] <-> H+ [cytosol] + Cystyl-Cysteine [cytosol]
   Genes: SLC15A1 or SLC15A2

1892. Transport of CysGlnMet, Extracellular
   H+ [extracellular] + Cystyl-Glutaminyl-Methionine [extracellular] <-> H+ [cytosol] + Cystyl-Glutaminyl-Methionine [cytosol]
   Genes: SLC15A1 or SLC15A2

1893. Transport of CysGluHis, Extracellular
   H+ [extracellular] + Cystyl-Glutamyl-Histidine [extracellular] <-> H+ [cytosol] + Cystyl-Glutamyl-Histidine [cytosol]
   Genes: SLC15A1 or SLC15A2

1894. Transport of CysGluTrp, Extracellular
   H+ [extracellular] + Cystyl-Glutamyl-Tryptophan [extracellular] <-> H+ [cytosol] + Cystyl-Glutamyl-Tryptophan [cytosol]
   Genes: SLC15A1 or SLC15A2

1895. Transport of CysLeuThr, Extracellular
   H+ [extracellular] + Cystyl-Leucyl-Threonine [extracellular] <-> H+ [cytosol] + Cystyl-Leucyl-Threonine [cytosol]
   Genes: SLC15A1 or SLC15A2

1896. Transport of CysSerMet, Extracellular
   H+ [extracellular] + Cystyl-Seryl-Methionine [extracellular] <-> H+ [cytosol] + Cystyl-Seryl-Methionine [cytosol]
   Genes: SLC15A1 or SLC15A2

1897. Transport of CystyrAsn, Extracellular
   H+ [extracellular] + Cystyl-Tyrosyl-Asparagine [extracellular] <-> H+ [cytosol] + Cystyl-Tyrosyl-Asparagine [cytosol]
   Genes: SLC15A1 or SLC15A2

1898. Transport of GlnAsnGln, Extracellular
   H+ [extracellular] + Glutaminyl-Asparaginyl-Glutamine [extracellular] <-> H+ [cytosol] + Glutaminyl-Asparaginyl-Glutamine [cytosol]
   Genes: SLC15A1 or SLC15A2

1899. Transport of GlnHisHis, Extracellular
   H+ [extracellular] + Glutaminyl-Histidyl-Histidine [extracellular] <-> H+ [cytosol] + Glutaminyl-Histidyl-Histidine [cytosol]
   Genes: SLC15A1 or SLC15A2

1900. Transport of GlnHisLys, Extracellular
   H+ [extracellular] + Glutaminyl-Histidyl-Lysine [extracellular] <-> H+ [cytosol] + Glutaminyl-Histidyl-Lysine [cytosol]
   Genes: SLC15A1 or SLC15A2

1901. Transport of GlnLysLys, Extracellular
   H+ [extracellular] + Glutaminyl-Lysyl-Lysine [extracellular] <-> H+ [cytosol] + Glutaminyl-Lysyl-Lysine [cytosol]
   Genes: SLC15A1 or SLC15A2

1902. Transport of GlnLysTrp, Extracellular
   H+ [extracellular] + Glutaminyl-Lysyl-Tryptophan [extracellular] <-> H+ [cytosol] + Glutaminyl-Lysyl-Tryptophan [cytosol]
   Genes: SLC15A1 or SLC15A2

1903. Transport of GlnProGlu, Extracellular
   H+ [extracellular] + Glutaminyl-Prolyl-Glutamate [extracellular] <-> H+ [cytosol] + Glutaminyl-Prolyl-Glutamate [cytosol]
   Genes: SLC15A1 or SLC15A2

1904. Transport of GlnTrpGlu, Extracellular
   H+ [extracellular] + Glutaminyl-Tryptophanyl-Glutamate [extracellular] <-> H+ [cytosol] + Glutaminyl-Tryptophanyl-Glutamate [cytosol]
   Genes: SLC15A1 or SLC15A2

1905. Transport of GlntyrLeu, Extracellular
   H+ [extracellular] + Glutaminyl-Tyrosyl-Leucine [extracellular] <-> H+ [cytosol] + Glutaminyl-Tyrosyl-Leucine [cytosol]
   Genes: SLC15A1 or SLC15A2

1906. Transport of GluArgLeu, Extracellular
   H+ [extracellular] + Glutaminyl-Arginyl-Leucine [extracellular] <-> H+ [cytosol] + Glutaminyl-Arginyl-Leucine [cytosol]
   Genes: SLC15A1 or SLC15A2

1907. Transport of GluAsnLeu, Extracellular
   H+ [extracellular] + Glutaminyl-Asparaginyl-Leucine [extracellular] <-> H+ [cytosol] + Glutaminyl-Asparaginyl-Leucine [cytosol]
   Genes: SLC15A1 or SLC15A2

1908. Transport of GluGlu, Extracellular
   H+ [extracellular] + Glutamyl-Glutamate [extracellular] <-> H+ [cytosol] + Glutamyl-Glutamate [cytosol]
   Genes: SLC15A1 or SLC15A2

1909. Transport of GluIleLys, Extracellular
   H+ [extracellular] + Glutamyl-Isoleucyl-Lysine [extracellular] <-> H+ [cytosol] + Glutamyl-Isoleucyl-Lysine [cytosol]
   Genes: SLC15A1 or SLC15A2

1910. Transport of GluLeu, Extracellular
   H+ [extracellular] + Glutamyl-Leucine [extracellular] <-> H+ [cytosol] + Glutamyl-Leucine [cytosol]
   Genes: SLC15A1 or SLC15A2

1911. Transport of GluMet, Extracellular
   H+ [extracellular] + Glutamyl-Methionine [extracellular] <-> H+ [cytosol] + Glutamyl-Methionine [cytosol]
   Genes: SLC15A1 or SLC15A2

1912. Transport of GluMetHis, Extracellular
   H+ [extracellular] + Glutamyl-Methioninyl-Histidine [extracellular] <-> H+ [cytosol] + Glutamyl-Methioninyl-Histidine [cytosol]
   Genes: SLC15A1 or SLC15A2

1913. Transport of GluThr, Extracellular
   H+ [extracellular] + Glutamyl-Threonine [extracellular] <-> H+ [cytosol] + Glutamyl-Threonine [cytosol]
   Genes: SLC15A1 or SLC15A2

1914. Transport of GluThrLys, Extracellular
   H+ [extracellular] + Glutamyl-Threonyl-Lysine [extracellular] <-> H+ [cytosol] + Glutamyl-Threonyl-Lysine [cytosol]
   Genes: SLC15A1 or SLC15A2

1915. Transport of GluTrpAla, Extracellular
   H+ [extracellular] + Glutamyl-Tryptophanyl-Alanine [extracellular] <-> H+ [cytosol] + Glutamyl-Tryptophanyl-Alanine [cytosol]
   Genes: SLC15A1 or SLC15A2

1916. Transport of GlyHisAsn, Extracellular
   H+ [extracellular] + Glycyl-Histidyl-Asparagine [extracellular] <-> H+ [cytosol] + Glycyl-Histidyl-Asparagine [cytosol]
   Genes: SLC15A1 or SLC15A2

1917. Transport of GlyHisLys, Extracellular
   H+ [extracellular] + Glycyl-Histidyl-Lysine [extracellular] <-> H+ [cytosol] + Glycyl-Histidyl-Lysine [cytosol]
   Genes: SLC15A1 or SLC15A2

1918. Transport of GlyLysCys, Extracellular
   H+ [extracellular] + Glycyl-Lysyl-Cysteine [extracellular] <-> H+ [cytosol] + Glycyl-Lysyl-Cysteine [cytosol]
   Genes: SLC15A1 or SLC15A2

1919. Transport of GlyLysPhe, Extracellular
   H+ [extracellular] + Glycyl-Lysyl-Phenylalanine [extracellular] <-> H+ [cytosol] + Glycyl-Lysyl-Phenylalanine [cytosol]
   Genes: SLC15A1 or SLC15A2

1920. Transport of GlytyrLys, Extracellular
   H+ [extracellular] + Glycyl-Tyrosyl-Lysine [extracellular] <-> H+ [cytosol] + Glycyl-Tyrosyl-Lysine [cytosol]
   Genes: SLC15A1 or SLC15A2

1921. Transport of GlyValHis, Extracellular
   H+ [extracellular] + Glycyl-Valyl-Histidine [extracellular] <-> H+ [cytosol] + Glycyl-Valyl-Histidine [cytosol]
   Genes: SLC15A1 or SLC15A2

1922. Transport of HisArgCys, Extracellular
   H+ [extracellular] + Histidyl-Arginyl-Cysteine [extracellular] <-> H+ [cytosol] + Histidyl-Arginyl-Cysteine [cytosol]
   Genes: SLC15A1 or SLC15A2

1923. Transport of HisArgSer, Extracellular
   H+ [extracellular] + Histidyl-Arginyl-Serine [extracellular] <-> H+ [cytosol] + Histidyl-Arginyl-Serine [cytosol]
   Genes: SLC15A1 or SLC15A2

1924. Transport of HisAsp, Extracellular
   H+ [extracellular] + Histidyl-Aspartate [extracellular] <-> H+ [cytosol] + Histidyl-Aspartate [cytosol]
   Genes: SLC15A1 or SLC15A2

1925. Transport of HisCysCys, Extracellular
   H+ [extracellular] + Histidyl-Cystyl-Cysteine [extracellular] <-> H+ [cytosol] + Histidyl-Cystyl-Cysteine [cytosol]
   Genes: SLC15A1 or SLC15A2

1926. Transport of HisGlnAla, Extracellular
   H+ [extracellular] + Histidyl-Glutaminyl-Alanine [extracellular] <-> H+ [cytosol] + Histidyl-Glutaminyl-Alanine [cytosol]
   Genes: SLC15A1 or SLC15A2

1927. Transport of HisGlu, Extracellular
   H+ [extracellular] + Histidyl-Glutamate [extracellular] <-> H+ [cytosol] + Histidyl-Glutamate [cytosol]
   Genes: SLC15A1 or SLC15A2

1928. Transport of HisGluGln, Extracellular
   H+ [extracellular] + Histidyl-Glutamyl-Glutamine [extracellular] <-> H+ [cytosol] + Histidyl-Glutamyl-Glutamine [cytosol]
   Genes: SLC15A1 or SLC15A2

1929. Transport of HisGlyLys, Extracellular
   H+ [extracellular] + Histidyl-Lysyl-Lysine [extracellular] <-> H+ [cytosol] + Histidyl-Lysyl-Lysine [cytosol]
   Genes: SLC15A1 or SLC15A2

1930. Transport of HisHisLys, Extracellular
   H+ [extracellular] + Histidyl-Histidyl-Lysine [extracellular] <-> H+ [cytosol] + Histidyl-Histidyl-Lysine [cytosol]
   Genes: SLC15A1 or SLC15A2

1931. Transport of HisLysAla, Extracellular
   H+ [extracellular] + Histidyl-Lysyl-Alanine [extracellular] <-> H+ [cytosol] + Histidyl-Lysyl-Alanine [cytosol]
   Genes: SLC15A1 or SLC15A2

1932. Transport of HisLysGlu, Extracellular
   H+ [extracellular] + Histidyl-Lysyl-Glutamate [extracellular] <-> H+ [cytosol] + Histidyl-Lysyl-Glutamate [cytosol]
   Genes: SLC15A1 or SLC15A2

1933. Transport of HisLysIle, Extracellular
   H+ [extracellular] + Histidyl-Lysyl-Isoleucine [extracellular] <-> H+ [cytosol] + Histidyl-Lysyl-Isoleucine [cytosol]
   Genes: SLC15A1 or SLC15A2

1934. Transport of HisLysThr, Extracellular
   H+ [extracellular] + Histidyl-Lysyl-Threonine [extracellular] <-> H+ [cytosol] + Histidyl-Lysyl-Threonine [cytosol]
   Genes: SLC15A1 or SLC15A2

1935. Transport of HisLysVal, Extracellular
   H+ [extracellular] + Histidyl-Lysyl-Valine [extracellular] <-> H+ [cytosol] + Histidyl-Lysyl-Valine [cytosol]
   Genes: SLC15A1 or SLC15A2

1936. Transport of HisMet, Extracellular
   H+ [extracellular] + Histidyl-Methionine [extracellular] <-> H+ [cytosol] + Histidyl-Methionine [cytosol]
   Genes: SLC15A1 or SLC15A2

1937. Transport of HisMetGln, Extracellular
   H+ [extracellular] + Histidyl-Methionyl-Glutamine [extracellular] <-> H+ [cytosol] + Histidyl-Methionyl-Glutamine [cytosol]
   Genes: SLC15A1 or SLC15A2

1938. Transport of HisPheArg, Extracellular
   H+ [extracellular] + Histidyl-Phenylalanyl-Arginine [extracellular] <-> H+ [cytosol] + Histidyl-Phenylalanyl-Arginine [cytosol]
   Genes: SLC15A1 or SLC15A2

1939. Transport of HisProLys, Extracellular
   H+ [extracellular] + Histidyl-Prolyl-Lysine [extracellular] <-> H+ [cytosol] + Histidyl-Prolyl-Lysine [cytosol]
   Genes: SLC15A1 or SLC15A2

1940. Transport of HisTrpHis, Extracellular
   H+ [extracellular] + Histidyl-Tryptophanyl-Histidine [extracellular] <-> H+ [cytosol] + Histidyl-Tryptophanyl-Histidine [cytosol]
   Genes: SLC15A1 or SLC15A2

1941. Transport of IleArgIle, Extracellular
   H+ [extracellular] + Isoleucyl-Arginyl-Isoleucine [extracellular] <-> H+ [cytosol] + Isoleucyl-Arginyl-Isoleucine [cytosol]
   Genes: SLC15A1 or SLC15A2

1942. Transport of IleAsnHis, Extracellular
   H+ [extracellular] + Isoleucyl-Asparaginyl-Histidine [extracellular] <-> H+ [cytosol] + Isoleucyl-Asparaginyl-Histidine [cytosol]
   Genes: SLC15A1 or SLC15A2

1943. Transport of IleAsp, Extracellular
   H+ [extracellular] + Isolecyl-Aspartate [extracellular] <-> H+ [cytosol] + Isolecyl-Aspartate [cytosol]
   Genes: SLC15A1 or SLC15A2

1944. Transport of IleGlnGlu, Extracellular
   H+ [extracellular] + Isolecyl-Glutaminyl-Glutamate [extracellular] <-> H+ [cytosol] + Isolecyl-Glutaminyl-Glutamate [cytosol]
   Genes: SLC15A1 or SLC15A2

1945. Transport of IleGlyArg, Extracellular
   H+ [extracellular] + Isolecyl-Glycyl-Arginine [extracellular] <-> H+ [cytosol] + Isolecyl-Glycyl-Arginine [cytosol]
   Genes: SLC15A1 or SLC15A2

1946. Transport of IleProLys, Extracellular
   H+ [extracellular] + Isolecyl-Prolyl-Lysine [extracellular] <-> H+ [cytosol] + Isolecyl-Prolyl-Lysine [cytosol]
   Genes: SLC15A1 or SLC15A2

1947. Transport of IleSerArg, Extracellular
   H+ [extracellular] + Isolecyl-Seryl-Arginine [extracellular] <-> H+ [cytosol] + Isolecyl-Seryl-Arginine [cytosol]
   Genes: SLC15A1 or SLC15A2

1948. Transport of IleTrptyr, Extracellular
   H+ [extracellular] + Isolecyl-Tryptophanyl-Tyrosine [extracellular] <-> H+ [cytosol] + Isolecyl-Tryptophanyl-Tyrosine [cytosol]
   Genes: SLC15A1 or SLC15A2

1949. Transport of LeuAlaArg, Extracellular
   H+ [extracellular] + Leucyl-Alanyl-Arginine [extracellular] <-> H+ [cytosol] + Leucyl-Alanyl-Arginine [cytosol]
   Genes: SLC15A1 or SLC15A2

1950. Transport of LeuAsnAsp, Extracellular
   H+ [extracellular] + Leucyl-Asparaginyl-Aspartate [extracellular] <-> H+ [cytosol] + Leucyl-Asparaginyl-Aspartate [cytosol]
   Genes: SLC15A1 or SLC15A2

1951. Transport of LeuAspLys, Extracellular
   H+ [extracellular] + Leucyl-Aspartyl-Lysine [extracellular] <-> H+ [cytosol] + Leucyl-Aspartyl-Lysine [cytosol]
   Genes: SLC15A1 or SLC15A2

1952. Transport of LeuLeuTrp, Extracellular
   H+ [extracellular] + Leucyl-Leucyl-Tryptophan [extracellular] <-> H+ [cytosol] + Leucyl-Leucyl-Tryptophan [cytosol]
   Genes: SLC15A1 or SLC15A2

1953. Transport of LeuPro, Extracellular
   H+ [extracellular] + Leucyl-Proline [extracellular] <-> H+ [cytosol] + Leucyl-Proline [cytosol]
   Genes: SLC15A1 or SLC15A2

1954. Transport of LeuProArg, Extracellular
   H+ [extracellular] + Leucyl-Prolyl-Arginine [extracellular] <-> H+ [cytosol] + Leucyl-Prolyl-Arginine [cytosol]
   Genes: SLC15A1 or SLC15A2

1955. Transport of LeuSerTrp, Extracellular
   H+ [extracellular] + Leucyl-Seryl-Tryptophan [extracellular] <-> H+ [cytosol] + Leucyl-Seryl-Tryptophan [cytosol]
   Genes: SLC15A1 or SLC15A2

1956. Transport of LeuTrp, Extracellular
   H+ [extracellular] + Leucyl-Tryptophan [extracellular] <-> H+ [cytosol] + Leucyl-Tryptophan [cytosol]
   Genes: SLC15A1 or SLC15A2

1957. Transport of LeuTrpArg, Extracellular
   H+ [extracellular] + Leucyl-Tryptophanyl-Arginine [extracellular] <-> H+ [cytosol] + Leucyl-Tryptophanyl-Arginine [cytosol]
   Genes: SLC15A1 or SLC15A2

1958. Transport of Leutyrtyr, Extracellular
   H+ [extracellular] + Leucyl-Tyrosyl-Tyrosine [extracellular] <-> H+ [cytosol] + Leucyl-Tyrosyl-Tyrosine [cytosol]
   Genes: SLC15A1 or SLC15A2

1959. Transport of LeuVal, Extracellular
   H+ [extracellular] + Leucyl-Valine [extracellular] <-> H+ [cytosol] + Leucyl-Valine [cytosol]
   Genes: SLC15A1 or SLC15A2

1960. Transport of LysArgLeu, Extracellular
   H+ [extracellular] + Lysyl-Arginyl-Leucine [extracellular] <-> H+ [cytosol] + Lysyl-Arginyl-Leucine [cytosol]
   Genes: SLC15A1 or SLC15A2

1961. Transport of LysCysHis, Extracellular
   H+ [extracellular] + Lysyl-Cysteinyl-Histidine [extracellular] <-> H+ [cytosol] + Lysyl-Cysteinyl-Histidine [cytosol]
   Genes: SLC15A1 or SLC15A2

1962. Transport of LysGlnPhe, Extracellular
   H+ [extracellular] + Lysyl-Glutaminyl-Phenylalanine [extracellular] <-> H+ [cytosol] + Lysyl-Glutaminyl-Phenylalanine [cytosol]
   Genes: SLC15A1 or SLC15A2

1963. Transport of LysGluGlu, Extracellular
   H+ [extracellular] + Lysyl-Glutamyl-Glutamate [extracellular] <-> H+ [cytosol] + Lysyl-Glutamyl-Glutamate [cytosol]
   Genes: SLC15A1 or SLC15A2

1964. Transport of LysLysLys, Extracellular
   H+ [extracellular] + Lysyl-Lysyl-Lysine [extracellular] <-> H+ [cytosol] + Lysyl-Lysyl-Lysine [cytosol]
   Genes: SLC15A1 or SLC15A2

1965. Transport of LysPheIle, Extracellular
   H+ [extracellular] + Lysyl-Phenylalanyl-Isoleucine [extracellular] <-> H+ [cytosol] + Lysyl-Phenylalanyl-Isoleucine [cytosol]
   Genes: SLC15A1 or SLC15A2

1966. Transport of LysTrpArg, Extracellular
   H+ [extracellular] + Lysyl-Tryptophanyl-Arginine [extracellular] <-> H+ [cytosol] + Lysyl-Tryptophanyl-Arginine [cytosol]
   Genes: SLC15A1 or SLC15A2

1967. Transport of LystyrIle, Extracellular
   H+ [extracellular] + Lysyl-Tyrosyl-Isoleucine [extracellular] <-> H+ [cytosol] + Lysyl-Tyrosyl-Isoleucine [cytosol]
   Genes: SLC15A1 or SLC15A2

1968. Transport of LysValPhe, Extracellular
   H+ [extracellular] + Lysyl-Valyl-Phenylalanine [extracellular] <-> H+ [cytosol] + Lysyl-Valyl-Phenylalanine [cytosol]
   Genes: SLC15A1 or SLC15A2

1969. Transport of LysValTrp, Extracellular
   H+ [extracellular] + Lysyl-Valyl-Tryptophan [extracellular] <-> H+ [cytosol] + Lysyl-Valyl-Tryptophan [cytosol]
   Genes: SLC15A1 or SLC15A2

1970. Transport of MetArgLeu, Extracellular
   H+ [extracellular] + Methionyl-Arginyl-Leucine [extracellular] <-> H+ [cytosol] + Methionyl-Arginyl-Leucine [cytosol]
   Genes: SLC15A1 or SLC15A2

1971. Transport of MetAsntyr, Extracellular
   H+ [extracellular] + Methionyl-Asparaginyl-Tyrosine [extracellular] <-> H+ [cytosol] + Methionyl-Asparaginyl-Tyrosine [cytosol]
   Genes: SLC15A1 or SLC15A2

1972. Transport of MetGlntyr, Extracellular
   H+ [extracellular] + Methionyl-Glutaminyl-Tyrosine [extracellular] <-> H+ [cytosol] + Methionyl-Glutaminyl-Tyrosine [cytosol]
   Genes: SLC15A1 or SLC15A2

1973. Transport of MetGlyArg, Extracellular
   H+ [extracellular] + Methionyl-Glycyl-Arginine [extracellular] <-> H+ [cytosol] + Methionyl-Glycyl-Arginine [cytosol]
   Genes: SLC15A1 or SLC15A2

1974. Transport of MetHisLys, Extracellular
   H+ [extracellular] + Methionyl-Histidyl-Lysine [extracellular] <-> H+ [cytosol] + Methionyl-Histidyl-Lysine [cytosol]
   Genes: SLC15A1 or SLC15A2

1975. Transport of MetMetIle, Extracellular
   H+ [extracellular] + Methionyl-Methionyl-Isoleucine [extracellular] <-> H+ [cytosol] + Methionyl-Methionyl-Isoleucine [cytosol]
   Genes: SLC15A1 or SLC15A2

1976. Transport of MetPheArg, Extracellular
   H+ [extracellular] + Methionyl-Phenylalanyl-Arginine [extracellular] <-> H+ [cytosol] + Methionyl-Phenylalanyl-Arginine [cytosol]
   Genes: SLC15A1 or SLC15A2

1977. Transport of MetTrpPhe, Extracellular
   H+ [extracellular] + Methionyl-Tryptophanyl-Phenylalanine [extracellular] <-> H+ [cytosol] + Methionyl-Tryptophanyl-Phenylalanine [cytosol]
   Genes: SLC15A1 or SLC15A2

1978. Transport of PheAsnMet, Extracellular
   H+ [extracellular] + Phenylalanyl-Asparaginyl-Methionine [extracellular] <-> H+ [cytosol] + Phenylalanyl-Asparaginyl-Methionine [cytosol]
   Genes: SLC15A1 or SLC15A2

1979. Transport of PheAsp, Extracellular
   H+ [extracellular] + Phenylalanyl-Aspartate [extracellular] <-> H+ [cytosol] + Phenylalanyl-Aspartate [cytosol]
   Genes: SLC15A1 or SLC15A2

1980. Transport of PheGlnPhe, Extracellular
   H+ [extracellular] + Phenylalanyl-Glutaminyl-Phenylalanine [extracellular] <-> H+ [cytosol] + Phenylalanyl-Glutaminyl-Phenylalanine [cytosol]
   Genes: SLC15A1 or SLC15A2

1981. Transport of PheLeu, Extracellular
   H+ [extracellular] + Phenylalanyl-Leucine [extracellular] <-> H+ [cytosol] + Phenylalanyl-Leucine [cytosol]
   Genes: SLC15A1 or SLC15A2

1982. Transport of PheLeuAsp, Extracellular
   H+ [extracellular] + Phenylalanyl-Leucyl-Aspartate [extracellular] <-> H+ [cytosol] + Phenylalanyl-Leucyl-Aspartate [cytosol]
   Genes: SLC15A1 or SLC15A2

1983. Transport of PheLeuHis, Extracellular
   H+ [extracellular] + Phenylalanyl-Leucyl-Histidine [extracellular] <-> H+ [cytosol] + Phenylalanyl-Leucyl-Histidine [cytosol]
   Genes: SLC15A1 or SLC15A2

1984. Transport of PheLysAla, Extracellular
   H+ [extracellular] + Phenylalanyl-Lysyl-Alanine [extracellular] <-> H+ [cytosol] + Phenylalanyl-Lysyl-Alanine [cytosol]
   Genes: SLC15A1 or SLC15A2

1985. Transport of PheLysPro, Extracellular
   H+ [extracellular] + Phenylalanyl-Lysyl-Proline [extracellular] <-> H+ [cytosol] + Phenylalanyl-Lysyl-Proline [cytosol]
   Genes: SLC15A1 or SLC15A2

1986. Transport of PhePhe, Extracellular
   H+ [extracellular] + Phenylalanyl-Phenylalanine [extracellular] <-> H+ [cytosol] + Phenylalanyl-Phenylalanine [cytosol]
   Genes: SLC15A1 or SLC15A2

1987. Transport of PhePheAsn, Extracellular
   H+ [extracellular] + Phenylalanyl-Phenylalaninyl-Asparagine [extracellular] <-> H+ [cytosol] + Phenylalanyl-Phenylalaninyl-Asparagine [cytosol]
   Genes: SLC15A1 or SLC15A2

1988. Transport of PhePheThr, Extracellular
   H+ [extracellular] + Phenylalanyl-Phenylalaninyl-Threonine [extracellular] <-> H+ [cytosol] + Phenylalanyl-Phenylalaninyl-Threonine [cytosol]
   Genes: SLC15A1 or SLC15A2

1989. Transport of PheProArg, Extracellular
   H+ [extracellular] + Phenylalanyl-Prolyl-Arginine [extracellular] <-> H+ [cytosol] + Phenylalanyl-Prolyl-Arginine [cytosol]
   Genes: SLC15A1 or SLC15A2

1990. Transport of PheSerTrp, Extracellular
   H+ [extracellular] + Phenylalanyl-Seryl-Tryptophan [extracellular] <-> H+ [cytosol] + Phenylalanyl-Seryl-Tryptophan [cytosol]
   Genes: SLC15A1 or SLC15A2

1991. Transport of PheThrLys, Extracellular
   H+ [extracellular] + Phenylalanyl-Threonyl-Lysine [extracellular] <-> H+ [cytosol] + Phenylalanyl-Threonyl-Lysine [cytosol]
   Genes: SLC15A1 or SLC15A2

1992. Transport of PheTrpLeu, Extracellular
   H+ [extracellular] + Phenylalanyl-Tryptophanyl-Leucine [extracellular] <-> H+ [cytosol] + Phenylalanyl-Tryptophanyl-Leucine [cytosol]
   Genes: SLC15A1 or SLC15A2

1993. Transport of Phetyr, Extracellular
   H+ [extracellular] + Phenylalanyl-Tyrosine [extracellular] <-> H+ [cytosol] + Phenylalanyl-Tyrosine [cytosol]
   Genes: SLC15A1 or SLC15A2

1994. Transport of PhetyrGln, Extracellular
   H+ [extracellular] + Phenylalanyl-Tyrosinyl-Glutamine [extracellular] <-> H+ [cytosol] + Phenylalanyl-Tyrosinyl-Glutamine [cytosol]
   Genes: SLC15A1 or SLC15A2

1995. Transport of PhetyrLys, Extracellular
   H+ [extracellular] + Phenylalanyl-Tyrosinyl-Lysine [extracellular] <-> H+ [cytosol] + Phenylalanyl-Tyrosinyl-Lysine [cytosol]
   Genes: SLC15A1 or SLC15A2

1996. Transport of ProArgAsp, Extracellular
   H+ [extracellular] + Prolyl-Arginyl-Aspartate [extracellular] <-> H+ [cytosol] + Prolyl-Arginyl-Aspartate [cytosol]
   Genes: SLC15A1 or SLC15A2

1997. Transport of ProArgCys, Extracellular
   H+ [extracellular] + Prolyl-Arginyl-Cysteine [extracellular] <-> H+ [cytosol] + Prolyl-Arginyl-Cysteine [cytosol]
   Genes: SLC15A1 or SLC15A2

1998. Transport of ProAsnCys, Extracellular
   H+ [extracellular] + Prolyl-Asparaginyl-Cysteine [extracellular] <-> H+ [cytosol] + Prolyl-Asparaginyl-Cysteine [cytosol]
   Genes: SLC15A1 or SLC15A2

1999. Transport of ProCys, Extracellular
   H+ [extracellular] + Prolyl-Cysteine [extracellular] <-> H+ [cytosol] + Prolyl-Cysteine [cytosol]
   Genes: SLC15A1 or SLC15A2

2000. Transport of ProGlnPro, Extracellular
   H+ [extracellular] + Prolyl-Glutaminyl-Proline [extracellular] <-> H+ [cytosol] + Prolyl-Glutaminyl-Proline [cytosol]
   Genes: SLC15A1 or SLC15A2

2001. Transport of ProGluLys, Extracellular
   H+ [extracellular] + Prolyl-Glutamatsyl-Lysine [extracellular] <-> H+ [cytosol] + Prolyl-Glutamatsyl-Lysine [cytosol]
   Genes: SLC15A1 or SLC15A2

2002. Transport of ProHis, Extracellular
   H+ [extracellular] + Prolyl-Histidine [extracellular] <-> H+ [cytosol] + Prolyl-Histidine [cytosol]
   Genes: SLC15A1 or SLC15A2

2003. Transport of ProHistyr, Extracellular
   H+ [extracellular] + Prolyl-Histidyl-Tyrosine [extracellular] <-> H+ [cytosol] + Prolyl-Histidyl-Tyrosine [cytosol]
   Genes: SLC15A1 or SLC15A2

2004. Transport of ProLeuArg, Extracellular
   H+ [extracellular] + Prolyl-Leucyl-Arginine [extracellular] <-> H+ [cytosol] + Prolyl-Leucyl-Arginine [cytosol]
   Genes: SLC15A1 or SLC15A2

2005. Transport of ProLysPro, Extracellular
   H+ [extracellular] + Prolyl-Lysyl-Proline [extracellular] <-> H+ [cytosol] + Prolyl-Lysyl-Proline [cytosol]
   Genes: SLC15A1 or SLC15A2

2006. Transport of ProPhe, Extracellular
   H+ [extracellular] + Prolyl-Phenylalanine [extracellular] <-> H+ [cytosol] + Prolyl-Phenylalanine [cytosol]
   Genes: SLC15A1 or SLC15A2

2007. Transport of ProProArg, Extracellular
   H+ [extracellular] + Prolyl-Prolyl-Arginine [extracellular] <-> H+ [cytosol] + Prolyl-Prolyl-Arginine [cytosol]
   Genes: SLC15A1 or SLC15A2

2008. Transport of ProProPro, Extracellular
   H+ [extracellular] + Prolyl-Prolyl-Proline [extracellular] <-> H+ [cytosol] + Prolyl-Prolyl-Proline [cytosol]
   Genes: SLC15A1 or SLC15A2

2009. Transport of ProTrpLys, Extracellular
   H+ [extracellular] + Prolyl-Tryptophanyl-Lysine [extracellular] <-> H+ [cytosol] + Prolyl-Tryptophanyl-Lysine [cytosol]
   Genes: SLC15A1 or SLC15A2

2010. Transport of ProTrpThr, Extracellular
   H+ [extracellular] + Prolyl-Tryptophanyl-Threonine [extracellular] <-> H+ [cytosol] + Prolyl-Tryptophanyl-Threonine [cytosol]
   Genes: SLC15A1 or SLC15A2

2011. Transport of ProValGln, Extracellular
   H+ [extracellular] + Prolyl-Valyl-Glutamine [extracellular] <-> H+ [cytosol] + Prolyl-Valyl-Glutamine [cytosol]
   Genes: SLC15A1 or SLC15A2

2012. Transport of SerArgAla, Extracellular
   H+ [extracellular] + Seryl-Arginyl-Alanine [extracellular] <-> H+ [cytosol] + Seryl-Arginyl-Alanine [cytosol]
   Genes: SLC15A1 or SLC15A2

2013. Transport of SerArgTrp, Extracellular
   H+ [extracellular] + Seryl-Arginyl-Tryptophan [extracellular] <-> H+ [cytosol] + Seryl-Arginyl-Tryptophan [cytosol]
   Genes: SLC15A1 or SLC15A2

2014. Transport of SerCysArg, Extracellular
   H+ [extracellular] + Seryl-Cysteinyl-Arginine [extracellular] <-> H+ [cytosol] + Seryl-Cysteinyl-Arginine [cytosol]
   Genes: SLC15A1 or SLC15A2

2015. Transport of SerGlyGlu, Extracellular
   H+ [extracellular] + Seryl-Glycyl-Glutamate [extracellular] <-> H+ [cytosol] + Seryl-Glycyl-Glutamate [cytosol]
   Genes: SLC15A1 or SLC15A2

2016. Transport of SerLysHis, Extracellular
   H+ [extracellular] + Seryl-Lysyl-Histidine [extracellular] <-> H+ [cytosol] + Seryl-Lysyl-Histidine [cytosol]
   Genes: SLC15A1 or SLC15A2

2017. Transport of SerPheLys, Extracellular
   H+ [extracellular] + Seryl-Phenylalanyl-Lysine [extracellular] <-> H+ [cytosol] + Seryl-Phenylalanyl-Lysine [cytosol]
   Genes: SLC15A1 or SLC15A2

2018. Transport of SerTrpHis, Extracellular
   H+ [extracellular] + Seryl-Tryptophanyl-Histidine [extracellular] <-> H+ [cytosol] + Seryl-Tryptophanyl-Histidine [cytosol]
   Genes: SLC15A1 or SLC15A2

2019. Transport of ThrArgtyr, Extracellular
   H+ [extracellular] + Threonyl-Arginyl-Tyrosine [extracellular] <-> H+ [cytosol] + Threonyl-Arginyl-Tyrosine [cytosol]
   Genes: SLC15A1 or SLC15A2

2020. Transport of ThrAsntyr, Extracellular
   H+ [extracellular] + Threonyl-Asparaginyl-Tyrosine [extracellular] <-> H+ [cytosol] + Threonyl-Asparaginyl-Tyrosine [cytosol]
   Genes: SLC15A1 or SLC15A2

2021. Transport of ThrGlnGlu, Extracellular
   H+ [extracellular] + Threonyl-Glutaminyl-Glutamate [extracellular] <-> H+ [cytosol] + Threonyl-Glutaminyl-Glutamate [cytosol]
   Genes: SLC15A1 or SLC15A2

2022. Transport of ThrGlntyr, Extracellular
   H+ [extracellular] + Threonyl-Glutaminyl-Tyrosine [extracellular] <-> H+ [cytosol] + Threonyl-Glutaminyl-Tyrosine [cytosol]
   Genes: SLC15A1 or SLC15A2

2023. Transport of ThrHisHis, Extracellular
   H+ [extracellular] + Threonyl-Histidinyl-Histidine [extracellular] <-> H+ [cytosol] + Threonyl-Histidinyl-Histidine [cytosol]
   Genes: SLC15A1 or SLC15A2

2024. Transport of ThrIleArg, Extracellular
   H+ [extracellular] + Threonyl-Isoleucyl-Arginine [extracellular] <-> H+ [cytosol] + Threonyl-Isoleucyl-Arginine [cytosol]
   Genes: SLC15A1 or SLC15A2

2025. Transport of ThrMetArg, Extracellular
   H+ [extracellular] + Threonyl-Methionyl-Arginine [extracellular] <-> H+ [cytosol] + Threonyl-Methionyl-Arginine [cytosol]
   Genes: SLC15A1 or SLC15A2

2026. Transport of ThrPheArg, Extracellular
   H+ [extracellular] + Threonyl-Phenylalanyl-Arginine [extracellular] <-> H+ [cytosol] + Threonyl-Phenylalanyl-Arginine [cytosol]
   Genes: SLC15A1 or SLC15A2

2027. Transport of ThrSerArg, Extracellular
   H+ [extracellular] + Threonyl-Seryl-Arginine [extracellular] <-> H+ [cytosol] + Threonyl-Seryl-Arginine [cytosol]
   Genes: SLC15A1 or SLC15A2

2028. Transport of ThrThrArg, Extracellular
   H+ [extracellular] + Threonyl-Threonyl-Arginine [extracellular] <-> H+ [cytosol] + Threonyl-Threonyl-Arginine [cytosol]
   Genes: SLC15A1 or SLC15A2

2029. Transport of ThrtyrMet, Extracellular
   H+ [extracellular] + Threonyl-Tyrosyl-Methionine [extracellular] <-> H+ [cytosol] + Threonyl-Tyrosyl-Methionine [cytosol]
   Genes: SLC15A1 or SLC15A2

2030. Transport of TrpAlaPro, Extracellular
   H+ [extracellular] + Tryptophanyl-Alanyl-Proline [extracellular] <-> H+ [cytosol] + Tryptophanyl-Alanyl-Proline [cytosol]
   Genes: SLC15A1 or SLC15A2

2031. Transport of TrpArgAla, Extracellular
   H+ [extracellular] + Tryptophanyl-Arginyl-Alanine [extracellular] <-> H+ [cytosol] + Tryptophanyl-Arginyl-Alanine [cytosol]
   Genes: SLC15A1 or SLC15A2

2032. Transport of TrpAspAsp, Extracellular
   H+ [extracellular] + Tryptophanyl-Aspartyl-Aspartate [extracellular] <-> H+ [cytosol] + Tryptophanyl-Aspartyl-Aspartate [cytosol]
   Genes: SLC15A1 or SLC15A2

2033. Transport of TrpGlnGln, Extracellular
   H+ [extracellular] + Tryptophanyl-Glutaminyl-Glutamine [extracellular] <-> H+ [cytosol] + Tryptophanyl-Glutaminyl-Glutamine [cytosol]
   Genes: SLC15A1 or SLC15A2

2034. Transport of TrpGluGly, Extracellular
   H+ [extracellular] + Tryptophanyl-Glutamyl-Glycine [extracellular] <-> H+ [cytosol] + Tryptophanyl-Glutamyl-Glycine [cytosol]
   Genes: SLC15A1 or SLC15A2